# Atrazine degradation - Anabaena sp. YBS01
KEGG pathway ann00791
Organism: Anabaena sp. YBS01 (Prokaryotes > Bacteria > Cyanobacteriota > Anabaena)
The steps and any description are KEGG's general ones. This genome's genes are matched to them by orthology.
Only part of this genome's gene assignments is listed here.
Class: Metabolism > Xenobiotics biodegradation and metabolism

Reactions
* Urea => CO2. Urea + H2O <=> CO2 + 2 Ammonia (R00131, EC 3.5.1.5). Catalysed by urease subunit alpha: ureC (EH233_11135); urease subunit beta: EH233_11125; urease subunit gamma: ureA (EH233_11120).
* Urea => HCO3-. Urea + 2 H2O <=> HCO3- + 2 Ammonia (R13420, EC 3.5.1.5). Catalysed by urease subunit alpha: ureC; urease subunit beta: EH233_11125; urease subunit gamma: ureA.
